Reactions with no subsystem in an organism or community that the file does not name (part 4 of 5)
Subsystem of c4_model (Toepfer-Lab/C3-C4_spectrum), a genome-scale metabolic model of an organism or community that the file does not name. It holds 1296 reactions.

reaction | equation | compartment | EC | gene rule | PMID
RXN0-2381:NIL | INDOLE-3-GLYCEROL-P <-> GAP + INDOLE | compartment p | - | - | -
GAPOXNPHOSPHN-RXN:Glyceraldehyde 3-phosphate dehydrogenase (phosphorylating) | GAP + Pi + NAD <-> H+ + NADH + DPG | compartment p | - | - | -
RXN0-2382:NIL | INDOLE + SER -> TRP + H2O | compartment p | - | - | -
PHOSPHORIBULOKINASE-RXN:Phosphoribulokinase | RIBULOSE-5P + 0.9 ATP + 0.1 aATP -> D-RIBULOSE-15-P2 + 0.2 aADP + 0.8 ADP + 0.9 H+ | compartment p | - | - | -
RXN-961:NIL | OXYGEN-MOLECULE + D-RIBULOSE-15-P2 -> 2 H+ + CPD-67 + G3P | compartment p | - | - | -
GPH-RXN:Phosphoglycolate phosphatase | CPD-67 + H2O -> Pi + GLYCOLLATE | compartment p | - | - | -
ORNCARBAMTRANSFER-RXN:Ornithine carbamoyltransferase | L-ORNITHINE + CARBAMOYL-P <-> H+ + Pi + L-CITRULLINE | compartment p | - | - | -
ARGSUCCINSYN-RXN:argininosuccinate synthetase | L-ASPARTATE + 0.9 ATP + L-CITRULLINE + 0.1 aATP -> 0.55 PPI + 0.45 bPPI + 1.55 H+ + AMP + L-ARGININO-SUCCINATE | compartment p | - | - | -
ARGSUCCINLYA-RXN:Argininosuccinate lyase | L-ARGININO-SUCCINATE -> 0.07 ARG + 0.93 ARG + 0.07 H+ + FUM | compartment p | - | - | -
HISTIDPHOS-RXN:Histidinol-phosphatase | L-HISTIDINOL-P + H2O -> HISTIDINOL + Pi | compartment p | - | - | -
RXN-8001:NIL | H2O + 2 NAD + HISTIDINOL -> 2 NADH + 3 H+ + HIS | compartment p | - | - | -
HISTOLDEHYD-RXN:Histidinol dehydrogenase | NAD + HISTIDINOL -> 1.35 H+ + 0.35 HISTIDINAL + NADH + 0.65 bHISTIDINAL | compartment p | - | - | -
HISTALDEHYD-RXN:Histidinol dehydrogenase | H2O + 0.35 HISTIDINAL + NAD + 0.65 bHISTIDINAL -> 1.65 H+ + NADH + HIS | compartment p | - | - | -
DIAMINOPIMEPIM-RXN:Diaminopimelate epimerase | LL-DIAMINOPIMELATE -> MESO-DIAMINOPIMELATE | compartment p | - | - | -
DIAMINOPIMDECARB-RXN:Diaminopimelate decarboxylase | H+ + MESO-DIAMINOPIMELATE -> LYS + CARBON-DIOXIDE | compartment p | - | - | -
CARBAMATE-KINASE-RXN:Carbamate kinase | AMMONIUM + 0.1 aATP + 0.9 ATP + CARBON-DIOXIDE -> 1.9 H+ + 0.2 aADP + CARBAMOYL-P + 0.8 ADP | compartment p | - | - | -
ACETATE--COA-LIGASE-RXN:acetate--CoA ligase | CO-A + 0.9 ATP + 0.1 aATP + ACET -> 0.45 bPPI + AMP + ACETYL-COA + 0.55 PPI + 0.55 H+ | compartment p | - | - | -
2.3.1.180-RXN:Beta-ketoacyl-acyl-carrier-protein synthase III | MALONYL_ACP + H+ + ACETYL-COA -> Acetoacetyl_ACPs + CARBON-DIOXIDE + CO-A | compartment p | - | - | -
RXN-9514:3-oxoacyl-[acyl-carrier protein] reductase | Acetoacetyl_ACPs + H+ + NADPH -> NADP + Beta 3 hydroxybutyryl ACPs | compartment p | - | - | -
4.2.1.58-RXN:Crotonoyl-[acyl-carrier protein] hydratase | Beta 3 hydroxybutyryl ACPs <-> Crotonyl_ACPs + H2O | compartment p | - | - | -
RXN-9657:Enoyl-[acyl-carrier protein] reductase (NADH) | H+ + NADH + Crotonyl_ACPs -> Butanoyl_ACPs + NAD | compartment p | - | - | -
RXN-9516:3-oxoacyl-[acyl-carrier protein] synthase | MALONYL_ACP + H+ + Butanoyl_ACPs -> ACP + CARBON-DIOXIDE + 3 oxo hexanoyl ACPs | compartment p | - | - | -
RXN-9518:3-oxoacyl-[acyl-carrier protein] reductase | H+ + NADPH + 3 oxo hexanoyl ACPs -> NADP + R 3 hydroxyhexanoyl ACPs | compartment p | - | - | -
RXN-9520:3-hydroxydecanoyl-[acyl-carrier protein] dehydratase | R 3 hydroxyhexanoyl ACPs -> H2O + Hex 2 enoyl ACPs | compartment p | - | - | -
RXN-9658:Enoyl-[acyl-carrier protein] reductase (NADPH, B-specific) | H+ + Hex 2 enoyl ACPs + NADH -> Hexanoyl_ACPs + NAD | compartment p | - | - | -
RXN-9650:3-oxoacyl-[acyl-carrier protein] synthase | MALONYL-COA + H+ + Hexanoyl_ACPs -> CARBON-DIOXIDE + CO-A + 3 Oxo octanoyl ACPs | compartment p | - | - | -
RXN-9524:3-oxoacyl-[acyl-carrier protein] reductase | H+ + NADPH + 3 Oxo octanoyl ACPs -> NADP + 3 Hydroxy octanoyl ACPs | compartment p | - | - | -
4.2.1.59-RXN:3-hydroxyoctanoyl-[acyl-carrier protein] dehydratase | 3 Hydroxy octanoyl ACPs -> 2 Octenoyl ACPs + H2O | compartment p | - | - | -
RXN-9659:Enoyl-[acyl-carrier protein] reductase (NADPH, B-specific) | 2 Octenoyl ACPs + H+ + NADH -> NAD + Octanoyl_ACPs | compartment p | - | - | -
RXN-9527:3-oxoacyl-[acyl-carrier protein] synthase | H+ + Octanoyl_ACPs + MALONYL_ACP -> ACP + CARBON-DIOXIDE + 3 oxo decanoyl ACPs | compartment p | - | - | -
RXN-9528:3-oxoacyl-[acyl-carrier protein] reductase | 3 oxo decanoyl ACPs + H+ + NADPH -> Beta hydroxydecanoyl ACPs + NADP | compartment p | - | - | -
RXN-9655:NIL | Beta hydroxydecanoyl ACPs -> Trans D2 decenoyl ACPs + H2O | compartment p | - | - | -
RXN-9660:Enoyl-[acyl-carrier protein] reductase (NADPH, B-specific) | H+ + NADH + Trans D2 decenoyl ACPs -> Decanoyl_ACPs + NAD | compartment p | - | - | -
RXN-9531:3-oxoacyl-[acyl-carrier protein] synthase | MALONYL_ACP + H+ + Decanoyl_ACPs -> 3 oxo dodecanoyl ACPs + CARBON-DIOXIDE + ACP | compartment p | - | - | -
RXN-9651:3-oxoacyl-[acyl-carrier protein] synthase | MALONYL-COA + Octanoyl_ACPs + H+ -> 3 oxo decanoyl ACPs + CO-A + CARBON-DIOXIDE | compartment p | - | - | -
RXN-9623: | 3.45 H+ + 0.9 ATP + 0.1 aATP + CO-A + Fatty-Acids -> 0.55 PPI + 0.45 bPPI + AMP + Long-Chain-Acyl-CoAs | compartment p | - | - | -
DIACYLGLYCEROL-O-ACYLTRANSFERASE-RXN:diacylglycerol acyltransferase | DIACYLGLYCEROL + Long-Chain-Acyl-CoAs -> Triacylglycerols + 4 H+ + CO-A | compartment p | - | - | -
RXN-9523:3-oxoacyl-[acyl-carrier protein] synthase | MALONYL_ACP + H+ + Hexanoyl_ACPs -> CARBON-DIOXIDE + ACP + 3 Oxo octanoyl ACPs | compartment p | - | - | -
RXN-9648:3-oxoacyl-[acyl-carrier protein] synthase | H+ + Butanoyl_ACPs + MALONYL-COA -> 3 oxo hexanoyl ACPs + CARBON-DIOXIDE + CO-A | compartment p | - | - | -
SERINE-O-ACETTRAN-RXN:Serine O-acetyltransferase | ACETYL-COA + SER -> CO-A + ACETYLSERINE | compartment p | - | - | -
ACSERLY-RXN:Cysteine synthase | ACETYLSERINE + HS -> CYS + ACET | compartment p | - | - | -
CYSPH-RXN:NIL | CYS + O-PHOSPHO-L-HOMOSERINE -> L-CYSTATHIONINE + Pi | compartment p | - | - | -
RXN-15130:Cystathionine γ-lyase | L-CYSTATHIONINE + H2O -> AMMONIUM + CYS + 2-OXOBUTANOATE | compartment p | - | - | -
CYSTATHIONINE-BETA-LYASE-RXN:Cystathionine β-lyase | L-CYSTATHIONINE + H2O -> AMMONIUM + HOMO-CYS + PYRUVATE | compartment p | - | - | -
HOMOCYSMETB12-RXN:5-methyltetrahydrofolate--homocysteine S-methyltransferase | HOMO-CYS + 5-METHYL-THF -> THF + MET | compartment p | - | - | -
FORMATETHFLIG-RXN:Formate--tetrahydrofolate ligase | 0.4 H+ [compartment p] + FORMATE [compartment p] + THF [compartment p] + 0.9 ATP [compartment p] + 0.1 aATP [compartment p] -> 0.2 aADP [compartment p] + 0.3 aPi [cytosol] + 0.7 Pi [cytosol] + 0.8 ADP [compartment p] + 10-FORMYL-THF [compartment p] | several | - | - | -
FORMYLTHFDEFORMYL-RXN:Formyltetrahydrofolate deformylase | H2O + 10-FORMYL-THF -> H+ + FORMATE + THF | compartment p | - | - | -
1.2.1.2-RXN:NIL | NAD + FORMATE -> CARBON-DIOXIDE + NADH | compartment p | - | - | -
GLYOHMETRANS-RXN:NIL | THF + SER <-> GLY + H2O + METHYLENE-THF | compartment p | - | - | -
PYRUVATEORTHOPHOSPHATE-DIKINASE-RXN:Pyruvate,phosphate dikinase | 0.7 Pi + 0.3 aPi + 0.65 ATP + 0.35 aATP + PYRUVATE -> 1.3 H+ + 0.65 PPI + AMP + 0.35 aPPI + PHOSPHO-ENOL-PYRUVATE | cytosol | - | - | - Closed in the default model.
PEPDEPHOS-RXN:Pyruvate kinase | 0.85 H+ + 0.5 aADP + PHOSPHO-ENOL-PYRUVATE + 0.5 ADP -> 0.65 ATP + PYRUVATE + 0.35 aATP | cytosol | - | - | -
ALANINE-AMINOTRANSFERASE-RXN:Alanine aminotransferase | 2-KETOGLUTARATE + L-ALPHA-ALANINE <-> GLT + PYRUVATE | cytosol | - | - | -
GLURS-RXN:Glutamate--tRNA ligase | H+ + 0.65 ATP + GLT + 0.35 aATP + GLT_tRNAs -> Charged GLT tRNAs + 0.65 PPI + 0.35 aPPI + AMP | cytosol | - | - | -
INORGPYROPHOSPHAT-RXN:Inorganic pyrophosphatase | H2O + 0.65 PPI + 0.35 aPPI -> 0.75 H+ + 0.6 aPi + 1.4 Pi | cytosol | - | - | -
MANNPGUANYLTRANGDP RXN c | 0.7 Pi + 0.3 aPi + GDP-MANNOSE -> 0.8 H+ + MANNOSE-1P + 0.5 aGDP + 0.5 GDP | cytosol | - | - | -
2.7.7.13-RXN:Mannose-1-phosphate guanylyltransferase | H+ + MANNOSE-1P + 0.65 GTP + 0.35 aGTP -> GDP-MANNOSE + 0.65 PPI + 0.35 aPPI | cytosol | - | - | -
2.7.1.90-RXN:Diphosphate--fructose-6-phosphate 1-phosphotransferase | 0.35 aPPI + FRUCTOSE-6P + 0.65 PPI <-> 1.05 H+ + 0.3 aPi + FRUCTOSE-16-DIPHOSPHATE + 0.7 Pi | cytosol | - | - | -
F16ALDOLASE-RXN:Fructose-bisphosphate aldolase | FRUCTOSE-16-DIPHOSPHATE <-> DIHYDROXY-ACETONE-PHOSPHATE + GAP | cytosol | - | - | -
TRIOSEPISOMERIZATION-RXN:Triosephosphate isomerase | GAP <-> DIHYDROXY-ACETONE-PHOSPHATE | cytosol | - | - | -
GLYC3PDEHYDROGBIOSYN-RXN:Glycerol-3-phosphate dehydrogenase (NAD(P)+) | H+ + NADH + DIHYDROXY-ACETONE-PHOSPHATE -> NAD + GLYCEROL-3P | cytosol | - | - | -
GAPOXNPHOSPHN-RXN:Glyceraldehyde 3-phosphate dehydrogenase (phosphorylating) | GAP + 0.7 Pi + NAD + 0.3 aPi <-> 1.3 H+ + NADH + DPG | cytosol | - | - | -
PHOSGLYPHOS-RXN:Phosphoglycerate kinase | 0.15 H+ + G3P + 0.65 ATP + 0.35 aATP <-> 0.5 ADP + DPG + 0.5 aADP | cytosol | - | - | -
ADENYL-KIN-RXN:Adenylate kinase | 0.65 ATP + 0.65 H+ + 0.35 aATP + AMP <-> ADP + aADP | cytosol | - | - | -
GDPKIN-RXN:NIL | 0.65 ATP + 0.5 aGDP + 0.35 aATP + 0.5 GDP <-> 0.35 aGTP + 0.5 aADP + 0.65 GTP + 0.5 ADP | cytosol | - | - | -
UDPKIN-RXN:NIL | 0.65 ATP + 0.15 H+ + 0.5 aUDP + 0.35 aATP + 0.5 UDP <-> 0.5 aUTP + 0.5 UTP + 0.5 aADP + 0.5 ADP | cytosol | - | - | -
2.7.7.44-RXN:Glucuronate-1-phosphate uridylyltransferase | 0.85 H+ + 0.5 UTP + 0.5 aUTP + CPD-510 <-> 0.65 PPI + 0.35 aPPI + UDP-GLUCURONATE | cytosol | - | - | -
UDP-GLUCURONATE-DECARBOXYLASE-RXN:NIL | H+ + UDP-GLUCURONATE -> CARBON-DIOXIDE + UDP-D-XYLOSE | cytosol | - | - | -
RXN0-5224:NIL | H2O + CARBON-DIOXIDE <-> HCO3 + H+ | cytosol | - | - | -
PEPCARBOX-RXN:Phosphoenolpyruvate carboxylase | HCO3 + 0.3 H+ + PHOSPHO-ENOL-PYRUVATE -> 0.3 aPi + 0.7 Pi + OXALACETIC_ACID | cytosol | - | - | -
PEPCARBOXYKIN-RXN:Phosphoenolpyruvate carboxykinase (ATP) | 0.15 H+ + 0.65 ATP + OXALACETIC_ACID + 0.35 aATP -> PHOSPHO-ENOL-PYRUVATE + CARBON-DIOXIDE + 0.5 ADP + 0.5 aADP | cytosol | - | - | -
[MB]_CO2_c | CARBON-DIOXIDE <-> [B]_CARBON_DIOXIDE_ex | cytosol | - | - | -
CO2 Leakage from Bundle Sheath to Mesophyll | CARBON-DIOXIDE ([M]_CARBON_DIOXIDE_c) -> CARBON-DIOXIDE ([B]_CARBON_DIOXIDE_c) | cytosol | - | - | - Closed in the default model.
2PGADEHYDRAT-RXN:Phosphopyruvate hydratase | 2-PG <-> H2O + PHOSPHO-ENOL-PYRUVATE | cytosol | - | - | -
MALATE-DEH-RXN:Malate dehydrogenase | MAL + NAD <-> H+ + NADH + OXALACETIC_ACID | cytosol | - | - | -
ASPAMINOTRANS-RXN:Aspartate aminotransferase | 2-KETOGLUTARATE + L-ASPARTATE <-> GLT + OXALACETIC_ACID | cytosol | - | - | -
GLUTDECARBOX-RXN:Glutamate decarboxylase | GLT + H+ -> 4-AMINO-BUTYRATE + CARBON-DIOXIDE | cytosol | - | - | -
GLUTAMINESYN-RXN:Glutamate--ammonia ligase | 0.65 ATP + AMMONIUM + GLT + 0.35 aATP -> GLN + 0.55 H+ + 0.7 Pi + 0.3 aPi + 0.5 ADP + 0.5 aADP | cytosol | - | - | -
GLUTAMINE--TRNA-LIGASE-RXN:Glutamine--tRNA ligase | GLN + H+ + 0.65 ATP + 0.35 aATP + GLN_tRNAs -> 0.65 PPI + Charged GLN tRNAs + 0.35 aPPI + AMP | cytosol | - | - | -
GMP-SYN-GLUT-RXN:GMP synthetase (glutamine-hydrolysing) | GLN + 0.65 ATP + 0.93 XANTHOSINE-5-PHOSPHATE + 0.07 aXANTHOSINE-5-PHOSPHATE + H2O + 0.35 aATP -> 1.2 H+ + 0.06 aGMP + 0.19 aGMP + GLT + 0.65 PPI + 0.75 GMP + 0.35 aPPI + AMP | cytosol | - | - | -
GLUTKIN-RXN:Glutamate 5-kinase | 0.65 ATP + GLT + 0.35 aATP -> 0.76 H+ + 0.91 L-GLUTAMATE-5-P + 0.09 aL-GLUTAMATE-5-P_c + 0.5 ADP + 0.5 aADP | cytosol | - | - | -
GLUTSEMIALDEHYDROG-RXN | 2.21 H+ + 0.09 aL-GLUTAMATE-5-P_c + NADPH + 0.91 L-GLUTAMATE-5-P -> 0.7 Pi + 0.3 aPi + L-GLUTAMATE-GAMMA-SEMIALDEHYDE_c + NADP | cytosol | - | - | -
SPONTPRO-RXN:NIL | L-GLUTAMATE-GAMMA-SEMIALDEHYDE_c <-> L-DELTA1-PYRROLINE-5-CARBOXYLATE_c + H2O | cytosol | - | - | -
PYRROLINECARBREDUCT-RXN:Pyrroline-5-carboxylate reductase | H+ + NADH + L-DELTA1-PYRROLINE-5-CARBOXYLATE_c -> NAD + PRO | cytosol | - | - | -
PROLINE--TRNA-LIGASE-RXN:Proline--tRNA ligase | 0.35 aATP + PRO + 0.65 ATP + Charged PRO tRNAs -> H+ + AMP + 0.35 aPPI + Charged PRO tRNAs + 0.65 PPI | cytosol | - | - | -
PYRROLINECARBREDUCT-RXN:Pyrroline-5-carboxylate reductase | H+ + NADPH + L-DELTA1-PYRROLINE-5-CARBOXYLATE_c -> NADP + PRO | cytosol | - | - | -
RXN0-5184:Phosphorylase | Heteroglycans + 0.7 Pi + 0.3 aPi <-> 0.3 H+ + GLC-1-P | cytosol | - | - | -
2.7.7.34-RXN:Glucose-1-phosphate guanylyltransferase | H+ + GLC-1-P + 0.35 aGTP + 0.65 GTP -> 0.65 PPI + 0.35 aPPI + GDP-D-GLUCOSE | cytosol | - | - | -
CELLULOSE-SYNTHASE-GDP-FORMING-RXN:Cellulose synthase (GDP-forming) | GDP-D-GLUCOSE -> 0.5 H+ + CELLULOSE + 0.5 aGDP + 0.5 GDP | cytosol | - | - | -
RXN-10773 | H2O + CELLULOSE -> GLC | cytosol | - | - | -
Arabidopsis biomass | 9.64309 Starch [boundary] + 0.0949601 MALTOSE [cytosol] + 0.672421 GLC [cytosol] + 1.11599 sSUCROSE [boundary] + 0.437938 FRU [cytosol] + 11.0987 Cellulose [boundary] + 1.85571 sMAL [boundary] + 0.946115 PALMITATE [cytosol] + 1.86546 sGLN [boundary] + 3.67668 sASP [boundary] + 4.23546 sGLU [boundary] + 2.56699 sASN [boundary] + 5.36733 sSER [boundary] + 1.13234 sCYS [boundary] + 4.97376 sTHR [boundary] + 9.95177 sGLY [boundary] + 1.22322 sMET [boundary] + 3.93136 sPRO [boundary] + 8.39389 sALA [boundary] + 2.71762 sARG [boundary] + 3.76967 sLYS [boundary] + 1.20973 sHIS [boundary] + 3.26871 sILE [boundary] + 5.77753 sLEU [boundary] + 2.42576 sPHE [boundary] + 0.61392 sTRP [boundary] + 1.71135 sTYR [boundary] + 5.32258 sVAL [boundary] -> | several | - | - | -
RXN-12486 | GDP-D-GLUCOSE + 0.3 aPi + 0.7 Pi -> 0.8 H+ + GLC-1-P + 0.5 GDP + 0.5 aGDP | cytosol | - | - | -
TYROSINE-AMINOTRANSFERASE-RXN:Tyrosine aminotransferase | 2-KETOGLUTARATE + TYR <-> 0.53 H+ + 0.53 P-HYDROXY-PHENYLPYRUVATE + GLT + 0.47 P-HYDROXY-PHENYLPYRUVATE | cytosol | - | - | -
4-HYDROXYPHENYLPYRUVATE-DIOXYGENASE-RXN:NIL | 0.53 P-HYDROXY-PHENYLPYRUVATE + 0.47 P-HYDROXY-PHENYLPYRUVATE + OXYGEN-MOLECULE -> 0.39 H+ + 0.08 HOMOGENTISATE + CARBON-DIOXIDE + 0.92 HOMOGENTISATE | cytosol | - | - | -
HOMOGENTISATE-12-DIOXYGENASE-RXN:Homogentisate 1,2-dioxygenase | 0.08 HOMOGENTISATE + OXYGEN-MOLECULE + 0.92 HOMOGENTISATE -> 4-MALEYL-ACETOACETATE + 0.08 H+ | cytosol | - | - | -
MALEYLACETOACETATE-ISOMERASE-RXN:Maleylacetoacetate isomerase | 4-MALEYL-ACETOACETATE -> 4-FUMARYL-ACETOACETATE | cytosol | - | - | -
FUMARYLACETOACETASE-RXN:Fumarylacetoacetase | 4-FUMARYL-ACETOACETATE + H2O -> H+ + ACETOACETATE + FUM | cytosol | - | - | -
FUMHYDR-RXN:Fumarate hydratase | H2O + FUM <-> MAL | cytosol | - | - | -
MALIC-NADP-RXN:Malate dehydrogenase (oxaloacetate decarboxylating) (NADP+) | MAL + NADP -> NADPH + CARBON-DIOXIDE + PYRUVATE | cytosol | - | - | -
GUANYL-KIN-RXN:Guanylate kinase | 0.78 H+ + 0.06 aGMP + 0.65 ATP + 0.75 GMP + 0.19 aGMP + 0.35 aATP -> 0.5 aADP + 0.5 aGDP + 0.5 ADP + 0.5 GDP | cytosol | - | - | -
RXN-9104:NIL | UDP-D-XYLOSE -> 0.5 H+ + 0.5 aUDP + XYLAN + 0.5 UDP | cytosol | - | - | -
SUCROSE-SYNTHASE-RXN:Sucrose synthase | 0.5 H+ + 0.5 aUDP + SUCROSE + 0.5 UDP -> UDP_GLUCOSE + FRU | cytosol | - | - | -
FRUCTOKINASE-RXN:Fructokinase | 0.65 ATP + 0.35 aATP + FRU -> 0.85 H+ + FRUCTOSE-6P + 0.5 aADP + 0.5 ADP | cytosol | - | - | -
SUCROSE-PHOSPHATE-SYNTHASE-RXN:Sucrose-phosphate synthase | FRUCTOSE-6P + UDP_GLUCOSE -> 0.5 H+ + SUCROSE-6P + 0.5 aUDP + 0.5 UDP | cytosol | - | - | -
SUCROSE-PHOSPHATASE-RXN:Sucrose-phosphatase | 0.3 H+ + H2O + SUCROSE-6P -> 0.7 Pi + 0.3 aPi + SUCROSE | cytosol | - | - | -
3.2.1.48-RXN:NIL | H2O + SUCROSE -> GLC + FRU | cytosol | - | - | -
6PFRUCTPHOS-RXN:NIL | FRUCTOSE-6P + 0.65 ATP + 0.35 aATP -> 0.85 H+ + FRUCTOSE-16-DIPHOSPHATE + 0.5 ADP + 0.5 aADP | cytosol | - | - | -
F16BDEPHOS-RXN:Fructose-bisphosphatase | 0.3 H+ + FRUCTOSE-16-DIPHOSPHATE + H2O -> FRUCTOSE-6P + 0.3 aPi + 0.7 Pi | cytosol | - | - | -
CELLULOSE-SYNTHASE-UDP-FORMING-RXN:Cellulose synthase (UDP-forming) | UDP_GLUCOSE -> 0.5 H+ + 0.5 aUDP + 0.5 UDP + CELLULOSE | cytosol | - | - | -
UGD-RXN:NIL | 2 NAD + UDP_GLUCOSE + H2O -> 3 H+ + 2 NADH + UDP-GLUCURONATE | cytosol | - | - | -
UDPGLUCEPIM-RXN:UDP-glucose 4-epimerase | UDP_GLUCOSE <-> CPD-14553 | cytosol | - | - | -
Protein Polymerisation c | 0.7 aGTP + 1.3 GTP + 2 H2O -> 1.1 H+ + 0.6 aPi + 1.4 Pi + Protein polymerisation cost + aGDP + GDP | cytosol | - | - | -
1.2.1.9-RXN:Glyceraldehyde-3-phosphate dehydrogenase (NADP+) | NADP + H2O + GAP -> 2 H+ + G3P + NADPH | cytosol | - | - | -
3PGAREARR-RXN:Phosphoglycerate mutase | G3P <-> 2-PG | cytosol | - | - | -
ASPARTATE--TRNA-LIGASE-RXN:Aspartate--tRNA ligase | 0.65 ATP + H+ + ASP_tRNAs + 0.35 aATP + L-ASPARTATE -> 0.65 PPI + 0.35 aPPI + Charged ASP tRNAs + AMP | cytosol | - | - | -
PROTONATP rev vc | 1.45 H+ [cytosol] + H2O [cytosol] + 0.65 ATP [cytosol] + 0.35 aATP [cytosol] -> 2 H+ [vacuole] + 0.3 aPi [cytosol] + 0.7 Pi [cytosol] + 0.5 ADP [cytosol] + 0.5 aADP [cytosol] | several | - | - | -
TRYTOPHAN--TRNA-LIGASE-RXN:Tryptophan--tRNA ligase | TRP + 0.65 ATP + Charged TRP tRNAs + 0.35 aATP -> H+ + Charged TRP tRNAs + 0.35 aPPI + 0.65 PPI + AMP | cytosol | - | - | -
SERINE--TRNA-LIGASE-RXN:Serine--tRNA ligase | H+ + 0.35 aATP + 0.65 ATP + SER + SER_tRNAs -> Charged SER tRNAs + 0.65 PPI + 0.35 aPPI + AMP | cytosol | - | - | -
HISTIDINE--TRNA-LIGASE-RXN:Histidine--tRNA ligase | H+ + HIS + 0.65 ATP + HIS_tRNAs + 0.35 aATP -> AMP + 0.35 aPPI + Charged HIS tRNAs + 0.65 PPI | cytosol | - | - | -
S-ADENMETSYN-RXN:Methionine adenosyltransferase | H2O + 0.65 ATP + MET + 0.35 aATP -> 0.7 H+ + 0.7 Pi + 0.3 aPi + S-ADENOSYLMETHIONINE + 0.65 PPI + 0.35 aPPI | cytosol | - | - | -
RXN-5642:NIL | S-ADENOSYLMETHIONINE + 0.12 CPD-406 + 0.88 CPD-406 -> 0.88 CPD-5441 + ADENOSYL-HOMO-CYS + 0.12 CPD-5441 | cytosol | - | - | -
ADENOSYLHOMOCYSTEINASE-RXN:Adenosylhomocysteinase | H2O + ADENOSYL-HOMO-CYS -> HOMO-CYS + ADENOSINE | cytosol | - | - | -
ADENOSINE-KINASE-RXN:Adenosine kinase | ADENOSINE + 0.65 ATP + 0.35 aATP -> 0.85 H+ + AMP + 0.5 ADP + 0.5 aADP | cytosol | - | - | -
HOMOCYSMETB12-RXN:5-methyltetrahydrofolate--homocysteine S-methyltransferase | HOMO-CYS + 5-METHYL-THF -> MET + THF | cytosol | - | - | -
METHIONINE--TRNA-LIGASE-RXN:Methionine--tRNA ligase | H+ + MET + 0.65 ATP + MET_tRNAs + 0.35 aATP -> 0.65 PPI + Charged MET tRNAs + AMP + 0.35 aPPI | cytosol | - | - | -
GLYOHMETRANS-RXN:NIL | SER + THF <-> GLY + H2O + METHYLENE-THF | cytosol | - | - | -
GLYCINE--TRNA-LIGASE-RXN:Glycine--tRNA ligase | 0.65 ATP + GLY_tRNAs + GLY + H+ + 0.35 aATP -> Charged GLY tRNAs + 0.65 PPI + 0.35 aPPI + AMP | cytosol | - | - | -
1.5.1.20-RXN:Methylenetetrahydrofolate reductase (NADPH) | H+ + NADH + METHYLENE-THF -> 5-METHYL-THF + NAD | cytosol | - | - | -
METHYLENETHFDEHYDROG-NADP-RXN:Methylenetetrahydrofolate dehydrogenase (NADP+) | NADP + METHYLENE-THF -> NADPH + 5-10-METHENYL-THF | cytosol | - | - | -
METHENYLTHFCYCLOHYDRO-RXN:Methenyltetrahydrofolate cyclohydrolase | 5-10-METHENYL-THF + H2O -> H+ + 10-FORMYL-THF | cytosol | - | - | -
RXN-5643:NIL | 0.88 CPD-5441 + S-ADENOSYLMETHIONINE + 0.12 CPD-5441 -> 0.06 PHOSPHORYL-CHOLINE + 0.06 H+ + 0.94 PHOSPHORYL-CHOLINE + ADENOSYL-HOMO-CYS | cytosol | - | - | -
2.1.1.103-RXN | 0.87 PHOSPHORYL-ETHANOLAMINE + 0.13 PHOSPHORYL-ETHANOLAMINE + S-ADENOSYLMETHIONINE -> 0.01 H+ + 0.12 CPD-406 + 0.88 CPD-406 + ADENOSYL-HOMO-CYS | cytosol | - | - | -
RXN-8873 | 0.2 H+ + S-ADENOSYLMETHIONINE + 0.58 CPD-7616 + 0.42 CPD-7616 -> ADENOSYL-HOMO-CYS + 0.38 VANILLIN + 0.62 VANILLIN | cytosol | - | - | -
HYPO Vanillicacid biosynthesis | 0.62 VANILLIN + NAD + H2O + 0.38 VANILLIN -> 1.62 H+ + Vanillic acid + NADH | cytosol | - | - | -
RXN-1104 | CPD-676 + S-ADENOSYLMETHIONINE -> ADENOSYL-HOMO-CYS + H+ + FERULIC-ACID | cytosol | - | - | -
FERULIC ACID pc | FERULIC-ACID ([M]_FERULIC_ACID_p) <-> FERULIC-ACID ([M]_FERULIC_ACID_c) | cytosol | - | - | -
6.2.1.34-RXN | CO-A + 0.65 ATP + FERULIC-ACID + 0.35 aATP -> AMP + 0.65 PPI + FERULOYL-COA + 0.35 aPPI | cytosol | - | - | -
ACETOVANILLONE SYNTHASE | NAD + FERULOYL-COA + 2 H2O -> 0.83 ACETOVANILLONE + CO-A + 1.17 H+ + 0.17 ACETOVANILLONE + NADH + CARBON-DIOXIDE | cytosol | - | - | -
Acetovanillone 5-Hydroxylase | 0.83 ACETOVANILLONE + 1.05 H+ + OXYGEN-MOLECULE + NADPH + 0.17 ACETOVANILLONE -> NADP + H2O + 0.88 5-HYDROXY-ACETOVANILLONE + 0.12 5-HYDROXY-ACETOVANILLONE | cytosol | - | - | -
Acetosyringone biosynthesis | 0.12 5-HYDROXY-ACETOVANILLONE + S-ADENOSYLMETHIONINE + 0.88 5-HYDROXY-ACETOVANILLONE -> 0.32 H+ + ADENOSYL-HOMO-CYS + 0.44 ACETOSYRINGONE + 0.56 ACETOSYRINGONE | cytosol | - | - | -
ATP-CITRATE-PRO-S--LYASE-RXN:ATP-citrate (pro-S-)-lyase | 0.45 H+ + 0.35 aATP + 0.65 ATP + CIT + CO-A -> 0.3 aPi + 0.5 aADP + 0.7 Pi + ACETYL-COA + OXALACETIC_ACID + 0.5 ADP | cytosol | - | - | -
SERINE-O-ACETTRAN-RXN:Serine O-acetyltransferase | SER + ACETYL-COA -> ACETYLSERINE + CO-A | cytosol | - | - | -
ACSERLY-RXN:Cysteine synthase | 0.15 bHS + ACETYLSERINE + 0.85 HS -> ACET + 0.15 H+ + CYS | cytosol | - | - | -
CYSTEINE--TRNA-LIGASE-RXN:Cysteine--tRNA ligase | 0.65 ATP + Charged CYS tRNAs + CYS + 0.35 aATP -> H+ + 0.65 PPI + 0.35 aPPI + AMP + Charged CYS tRNAs | cytosol | - | - | -
LCYSDESULF-RXN:NIL | H2O + CYS -> H+ + AMMONIUM + PYRUVATE + HS | cytosol | - | - | -
4-COUMARATE--COA-LIGASE-RXN | COUMARATE + 0.65 ATP + CO-A + 0.35 aATP -> P-COUMAROYL-COA + 0.65 PPI + 0.35 aPPI + AMP | cytosol | - | - | -
2.3.1.133-RXN | P-COUMAROYL-COA + SHIKIMATE -> CPD-412 + CO-A | cytosol | - | - | -
RXN-2621 | CO-A + CAFFEOYLSHIKIMATE -> SHIKIMATE + CAFFEOYL-COA | cytosol | - | - | -
RXN-2581 | H+ + CPD-412 + NADPH + OXYGEN-MOLECULE -> NADP + CAFFEOYLSHIKIMATE + H2O | cytosol | - | - | -
HYPO IPP biosynthesis | 2 NADPH + 1.95 ATP + H2O + 1.26 H+ + 3 ACETYL-COA + 1.05 aATP -> 0.49 DELTA3-ISOPENTENYL-PP + 3 CO-A + 1.5 aADP + CARBON-DIOXIDE + 0.51 DELTA3-ISOPENTENYL-PP + 2 NADP + 0.3 aPi + 0.7 Pi + 1.5 ADP | cytosol | - | - | -
RXN-1121 | H+ + NADPH + FERULIC-ACID + OXYGEN-MOLECULE -> NADP + H2O + 5-HYDROXY-FERULIC-ACID | cytosol | - | - | -
RXN-3422 | 5-HYDROXY-FERULIC-ACID + S-ADENOSYLMETHIONINE -> SINAPATE + ADENOSYL-HOMO-CYS | cytosol | - | - | -
HYPO Syringaldehyde biosynthesis | SINAPATE + H2O -> 0.69 H+ + 0.69 SYRINGALDEHYDE + 0.31 SYRINGALDEHYDE + ACET | cytosol | - | - | -
HYPO Syringicacid biosynthesis | H2O + 0.69 SYRINGALDEHYDE + 0.31 SYRINGALDEHYDE + NAD -> 1.31 H+ + Syringic acid + NADH | cytosol | - | - | -
NADH-KINASE-RXN:NIL | 0.65 ATP + NADH + 0.35 aATP -> 0.85 H+ + NADPH + 0.5 ADP + 0.5 aADP | cytosol | - | - | -
THREONINE--TRNA-LIGASE-RXN:Threonine--tRNA ligase | H+ + 0.65 ATP + 0.35 aATP + THR_tRNAs + THR -> Charged THR tRNAs + 0.65 PPI + 0.35 aPPI + AMP | cytosol | - | - | -
LYSINE--TRNA-LIGASE-RXN:Lysine--tRNA ligase | H+ + 0.35 aATP + 0.65 ATP + LYS_tRNAs + LYS -> Charged LYS tRNAs + 0.35 aPPI + 0.65 PPI + AMP | cytosol | - | - | -
ISOLEUCINE--TRNA-LIGASE-RXN:Isoleucine--tRNA ligase | 0.65 ATP + ILE_tRNAs + H+ + ILE + 0.35 aATP -> Charged ILE tRNAs + 0.65 PPI + 0.35 aPPI + AMP | cytosol | - | - | -
DTMPKI-RXN:Thymidylate kinase | 0.66 H+ + 0.65 ATP + dTMP + 0.35 aATP -> 0.5 aADP + 0.49 dTDP + 0.51 dTDP + 0.5 ADP | cytosol | - | - | -
DTDPKIN-RXN:NIL | 0.15 H+ + 0.65 ATP + 0.51 dTDP + 0.49 dTDP + 0.35 aATP -> 0.51 dTTP + 0.49 dTTP + 0.5 ADP + 0.5 aADP | cytosol | - | - | -
ALANINE--TRNA-LIGASE-RXN:Alanine--tRNA ligase | 0.65 ATP + H+ + L-ALPHA-ALANINE + ALA_tRNAs + 0.35 aATP -> Charged ALA tRNAs + 0.65 PPI + 0.35 aPPI + AMP | cytosol | - | - | -
ASNSYNA-RXN:Aspartate--ammonia ligase | 0.65 ATP + AMMONIUM + L-ASPARTATE + 0.35 aATP -> ASN + H+ + AMP + 0.65 PPI + 0.35 aPPI | cytosol | - | - | -
ASPARAGHYD-RXN:Asparaginase | H2O + ASN -> L-ASPARTATE + AMMONIUM | cytosol | - | - | -
ASPARAGINE--TRNA-LIGASE-RXN:Asparagine--tRNA ligase | ASN + H+ + 0.65 ATP + 0.35 aATP + ASN_tRNAs -> AMP + 0.65 PPI + Charged ASN tRNAs + 0.35 aPPI | cytosol | - | - | -
PHENYLALANINE--TRNA-LIGASE-RXN:Phenylalanine--tRNA ligase | PHE + H+ + 0.35 aATP + 0.65 ATP + PHE_tRNAs -> 0.65 PPI + 0.35 aPPI + Charged PHE tRNAs + AMP | cytosol | - | - | -
GLUCURONOKINASE-RXN:Glucuronokinase | 0.65 ATP + 0.35 aATP + GLUCURONATE -> 0.85 H+ + CPD-510 + 0.5 aADP + 0.5 ADP | cytosol | - | - | -
TYROSINE--TRNA-LIGASE-RXN:Tyrosine--tRNA ligase | H+ + TYR + 0.35 aATP + TYR_tRNAs + 0.65 ATP -> Charged TYR tRNAs + 0.35 aPPI + 0.65 PPI + AMP | cytosol | - | - | -
Protein Processing c | 0.306 H2O + 0.1989 ATP + 0.1071 aATP -> 0.1683 H+ + 0.2142 Pi + 0.0918 aPi + 0.153 ADP + 0.153 aADP + Protein processing cost | cytosol | - | - | -
VALINE--TRNA-LIGASE-RXN:Valine--tRNA ligase | H+ + 0.35 aATP + 0.65 ATP + VAL + VAL_tRNAs -> Charged VAL tRNAs + AMP + 0.65 PPI + 0.35 aPPI | cytosol | - | - | -
PROTON ATPase c | 0.65 ATP [cytosol] + 0.45 H+ [cytosol] + H2O [cytosol] + 0.35 aATP [cytosol] -> 0.5 aADP [cytosol] + 0.3 aPi [cytosol] + 0.7 Pi [cytosol] + H+ [extracellular space] + 0.5 ADP [cytosol] | several | - | - | -
ATPase_tx | 0.35 aATP + H2O + 0.65 ATP -> 0.55 H+ + 0.5 aADP + 0.7 Pi + 0.3 aPi + 0.5 ADP | cytosol | - | - | -
Protein Translocation c | 1.445 H2O + 0.93925 ATP + 0.50575 aATP -> 0.79475 H+ + 0.4335 aPi + 0.7225 aADP + 1.0115 Pi + Protein tranlocation cost + 0.7225 ADP | cytosol | - | - | -
ARGININE--TRNA-LIGASE-RXN:Arginine--tRNA ligase | H+ + ARG_tRNAs + 0.35 aATP + 0.65 ATP + ARG -> Charged ARG tRNAs + 0.65 PPI + 0.35 aPPI + AMP | cytosol | - | - | -
ETHANOLAMINE-KINASE-RXN:Ethanolamine kinase | 0.65 ATP + ETHANOL-AMINE + 0.35 aATP -> 0.72 H+ + 0.13 PHOSPHORYL-ETHANOLAMINE + 0.87 PHOSPHORYL-ETHANOLAMINE + 0.5 ADP + 0.5 aADP | cytosol | - | - | -
PYRUVATEORTHOPHOSPHATE-DIKINASE-RXN:Pyruvate,phosphate dikinase | Pi + PYRUVATE + 0.9 ATP + 0.1 aATP -> PHOSPHO-ENOL-PYRUVATE + 0.55 PPI + 1.55 H+ + 0.45 bPPI + AMP | compartment p | - | - | -
DIHYDRODIPICSYN-RXN:dihydrodipicolinate synthase | PYRUVATE + L-ASPARTATE-SEMIALDEHYDE -> 2-3-DIHYDRODIPICOLINATE + H+ + 2 H2O | compartment p | - | - | -
DIHYDROPICRED-RXN:Dihydrodipicolinate reductase | 2-3-DIHYDRODIPICOLINATE + H+ + NADPH -> NADP + DELTA1-PIPERIDEINE-2-6-DICARBOXYLATE | compartment p | - | - | -
DIHYDROPICRED-RXN:Dihydrodipicolinate reductase | H+ + NADH + 2-3-DIHYDRODIPICOLINATE -> DELTA1-PIPERIDEINE-2-6-DICARBOXYLATE + NAD | compartment p | - | - | -
ACETOLACTSYN-RXN:Acetolactate synthase | H+ + 2 PYRUVATE -> 2-ACETO-LACTATE + CARBON-DIOXIDE | compartment p | - | - | -
ACETOLACTREDUCTOISOM-RXN:Ketol-acid reductoisomerase | 2-ACETO-LACTATE + H+ + NADPH -> NADP + DIOH_ISOVALERATE | compartment p | - | - | -
DIHYDROXYISOVALDEHYDRAT-RXN:Dihydroxy-acid dehydratase | DIOH_ISOVALERATE -> 2-KETO-ISOVALERATE + H2O | compartment p | - | - | -
RXN-9535:3-oxoacyl-[acyl-carrier protein] synthase | MALONYL_ACP + H+ + Dodecanoyl_ACPs -> 3 oxo myristoyl ACPs + ACP + CARBON-DIOXIDE | compartment p | - | - | -
RXN-9539:3-oxoacyl-[acyl-carrier protein] synthase | Myristoyl_ACPs + H+ + MALONYL_ACP -> CARBON-DIOXIDE + ACP + 3 oxo palmitoyl ACPs | compartment p | - | - | -
RXN-9632:3-ketoacyl-[acp] synthase | Palmitoyl_ACPs + MALONYL-COA + H+ -> CARBON-DIOXIDE + 3-oxo-stearoyl-ACPs + CO-A | compartment p | - | - | -
RXN-9633:3-oxoacyl-[acyl-carrier-protein] reductase | H+ + 3-oxo-stearoyl-ACPs + NADPH -> NADP + R-3-hydroxystearoyl-ACPs | compartment p | - | - | -
RXN-9634:3-hydroxyacyl-[acyl-carrier-protein] dehydratase | R-3-hydroxystearoyl-ACPs -> Octadec-2-enoyl-ACPs + H2O | compartment p | - | - | -
RXN-9635:Octadec-2-enoyl-ACP reductase [NADH] | H+ + Octadec-2-enoyl-ACPs + NADH -> H2O + NAD + Stearoyl-ACPs | compartment p | - | - | -
RXN-9548:stearoyl ACP hydrolase | H2O + Stearoyl-ACPs -> H+ + ACP + STEARIC-ACID | compartment p | - | - | -
RXN-7903:stearoyl-ACP desaturase | Stearoyl-ACPs + 2 Reduced_ferredoxins -> 2 Oxidized_ferredoxins + Oleoyl-ACPs | compartment p | - | - | -
3.1.2.14-RXN:Oleoyl-ACP hydrolase | Oleoyl-ACPs + H2O -> H+ + ACP + OLEATE-CPD | compartment p | - | - | -
Oleoyl-ACP desaturase | Oleoyl-ACPs + 2 Reduced_ferredoxins -> Octadecadienoyl-ACP + 2 Oxidized_ferredoxins | compartment p | - | - | -
Octadecadienoyl-ACP hydrolase | Octadecadienoyl-ACP + H2O -> H+ + ACP + Octadecadienoate | compartment p | - | - | -
Octadecadienoyl-ACP desaturase | Octadecadienoyl-ACP + 2 Reduced_ferredoxins -> Octadecatrienoyl-ACP + 2 Oxidized_ferredoxins | compartment p | - | - | -
Octadecatrienoyl-ACP hydrolase | Octadecatrienoyl-ACP + H2O -> H+ + ACP + LINOLENIC_ACID | compartment p | - | - | -
RXN490-3650:NIL | Photon + Plastocyanin_Reduced + Oxidized_ferredoxins -> Reduced_ferredoxins + Oxidized_Plastocyanins | compartment p | - | - | -
RXN-7978:NIL | CPD1F-130 + 2 H+ + 2 Reduced_ferredoxins + OXYGEN-MOLECULE -> H2O + 2 Oxidized_ferredoxins + CPD1F-131 | compartment p | - | - | -
RXN-7979:NIL | 2 H+ + OXYGEN-MOLECULE + CPD1F-131 + 2 Reduced_ferredoxins -> H2O + CPD1F-133 + 2 Oxidized_ferredoxins | compartment p | - | - | -
RXN-7984:NIL | ASCORBATE + CPD1F-133 -> L-DEHYDRO-ASCORBATE + H2O + CPD1F-131 | compartment p | - | - | -
RXN-7985:NIL | ASCORBATE + CPD1F-131 -> L-DEHYDRO-ASCORBATE + CPD1F-130 + H2O | compartment p | - | - | -
1.8.5.1-RXN:Glutathione dehydrogenase (ascorbate) | L-DEHYDRO-ASCORBATE + 2 GLUTATHIONE -> 0.91 OXIDIZED-GLUTATHIONE + 0.09 H+ + ASCORBATE + 0.09 OXIDIZED-GLUTATHIONE | compartment p | - | - | -
L-ASCORBATE-PEROXIDASE-RXN:L-ascorbate peroxidase | ASCORBATE + HYDROGEN-PEROXIDE -> L-DEHYDRO-ASCORBATE + 2 H2O | compartment p | - | - | -
RXN-3521:NIL | 2 ASCORBATE + HYDROGEN-PEROXIDE -> 2 H2O + 2 CPD-318 | compartment p | - | - | -
RXN-3522:NIL | H+ + NADPH + 2 CPD-318 -> NADP + 2 ASCORBATE | compartment p | - | - | -
MDA-FD-Ascorbate_p | H+ + Reduced_ferredoxins + CPD-318 -> ASCORBATE + Oxidized_ferredoxins | compartment p | - | - | -
RXN-3523:NIL | 2 CPD-318 -> L-DEHYDRO-ASCORBATE + ASCORBATE | compartment p | - | - | -
GLUTATHIONE-REDUCT-NADPH-RXN:Glutathione reductase (NADPH) | 0.91 OXIDIZED-GLUTATHIONE + 0.09 OXIDIZED-GLUTATHIONE + 1.09 H+ + NADPH -> NADP + 2 GLUTATHIONE | compartment p | - | - | -
GLUTATHIONE-PEROXIDASE-RXN:NIL | HYDROGEN-PEROXIDE + 2 GLUTATHIONE -> 0.91 OXIDIZED-GLUTATHIONE + 0.09 H+ + 2 H2O + 0.09 OXIDIZED-GLUTATHIONE | compartment p | - | - | -
1.8.4.9-RXN:Adenylyl-sulfate reductase (glutathione) | 2 GLUTATHIONE + APS -> 0.91 OXIDIZED-GLUTATHIONE + 1.92 H+ + 0.83 SO3 + 0.17 aSO3 + AMP + 0.09 OXIDIZED-GLUTATHIONE | compartment p | - | - | -
SULFITE-REDUCTASE-FERREDOXIN-RXN:Sulfite reductase (ferredoxin) | 6 Reduced_ferredoxins + 0.83 SO3 + 6.83 H+ + 0.17 aSO3 -> 3 H2O + 6 Oxidized_ferredoxins + HS | compartment p | - | - | -
RXN0-884:NIL | 2 Reduced_ferredoxins + 0.21 HYDROXY-METHYL-BUTENYL-DIP + 0.79 HYDROXY-METHYL-BUTENYL-DIP + 2 H+ -> 0.21 CPD-4211 + H2O + 0.79 CPD-4211 + 2 Oxidized_ferredoxins | compartment p | - | - | -
HYPO GGPP biosynthesis | 2.37 DELTA3-ISOPENTENYL-PP + 0.21 CPD-4211 + 0.63 DELTA3-ISOPENTENYL-PP + 0.79 CPD-4211 -> 1.65 PPI + 1.35 bPPI + 1.98 H+ + 0.79 GERANYLGERANYL-PP + 0.21 GERANYLGERANYL-PP | compartment p | - | - | -
HYPO lycopene biosynthesis | 1.58 GERANYLGERANYL-PP + 4 PLASTOQUINONE + 0.42 GERANYLGERANYL-PP -> CPD1F-114 + 0.9 bPPI + 1.1 PPI + 1.32 H+ + 4 PLASTOQUINOL_1 | compartment p | - | - | -
Plastoquinol Oxidase p | 2 PLASTOQUINOL_1 + OXYGEN-MOLECULE -> 2 H2O + 2 PLASTOQUINONE | compartment p | - | - | - Closed in the default model.
Ferredoxin Plastoquinone Reductase p | 2 H+ + 2 Reduced_ferredoxins + PLASTOQUINONE -> PLASTOQUINOL_1 + 2 Oxidized_ferredoxins | compartment p | - | - | -
HYPO phytol biosynthesis | 0.79 GERANYLGERANYL-PP + H2O + 2.34 H+ + 3 NADPH + 0.21 GERANYLGERANYL-PP -> 0.55 PPI + 0.45 bPPI + PHYTOL + 3 NADP | compartment p | - | - | -
HYPO Phytol -greater_than Phytenate | H2O + PHYTOL + 2 NAD -> CPD-14927 + 3 H+ + 2 NADH | compartment p | - | - | -
FERREDOXIN--NITRITE-REDUCTASE-RXN:Ferredoxin--nitrite reductase | 6 Reduced_ferredoxins + 8 H+ + NITRITE -> AMMONIUM + 2 H2O + 6 Oxidized_ferredoxins | compartment p | - | - | -
Mehler Reaction p | OXYGEN-MOLECULE + Reduced_ferredoxins -> Oxidized_ferredoxins + SUPER-OXIDE | compartment p | - | - | -
SUPEROX-DISMUT-RXN:Superoxide dismutase | 2 H+ + 2 SUPER-OXIDE -> OXYGEN-MOLECULE + HYDROGEN-PEROXIDE | compartment p | - | - | -
RXN-7677:Chlorophyllide-a oxygenase | H+ + OXYGEN-MOLECULE + NADPH + CPD-7015 -> NADP + 2 H2O + CPD-7014 | compartment p | - | - | -
RXN-7674:NIL | 0.8 PHYTYL-PYROPHOSPHATE + CPD-7014 + 0.2 aPHYTYL-PYROPHOSPHATE_p -> 0.55 PPI + 0.45 bPPI + 0.65 H+ + CHLOROPHYLL-B | compartment p | - | - | -
RXN-7678:NIL | CHLOROPHYLL-B + H+ + NADH -> NAD + CPD-7016 | compartment p | - | - | -
RXN-7679:NIL | CPD-7016 + 2 H+ + 2 Reduced_ferredoxins -> 2 Oxidized_ferredoxins + H2O + CHLOROPHYLL-A | compartment p | - | - | -
RXN-7678:NIL | H+ + CHLOROPHYLL-B + NADPH -> NADP + CPD-7016 | compartment p | - | - | -
RXN-7676:Chlorophyllide-a oxygenase | H+ + OXYGEN-MOLECULE + CHLOROPHYLLIDE-A + NADPH -> NADP + H2O + CPD-7015 | compartment p | - | - | -
NADPHoxp_tx | H+ + 0.5 OXYGEN-MOLECULE + NADPH -> NADP + H2O | compartment p | - | - | -
ISPH2-RXN:NIL | 2 Reduced_ferredoxins + 2 H+ + 0.21 HYDROXY-METHYL-BUTENYL-DIP + 0.79 HYDROXY-METHYL-BUTENYL-DIP -> 0.79 DELTA3-ISOPENTENYL-PP + H2O + 0.21 DELTA3-ISOPENTENYL-PP + 2 Oxidized_ferredoxins | compartment p | - | - | -
1.18.1.2-RXN:Ferredoxin--NADP(+) reductase | NADP + H+ + 2 Reduced_ferredoxins -> NADPH + 2 Oxidized_ferredoxins | compartment p | - | - | -
palmitoyl-ACP desaturase | Palmitoyl_ACPs + 2 Reduced_ferredoxins -> Palmitoleoyl-ACP + 2 Oxidized_ferredoxins | compartment p | - | - | -
hexadecenoate_biosynthesis | H2O + Palmitoleoyl-ACP -> H+ + ACP + CPD-9245 | compartment p | - | - | -
palmitoleoyl-ACP desaturase | Palmitoleoyl-ACP + 2 Reduced_ferredoxins -> 2 Oxidized_ferredoxins + hexadecadienoate ACP | compartment p | - | - | -
hexadecadienoate biosynthesis | hexadecadienoate ACP + H2O -> H+ + ACP + CPD-17412 | compartment p | - | - | -
hexadecadienoate ACP desaturase | hexadecadienoate ACP + 2 Reduced_ferredoxins -> hexadecatrienoate ACP + 2 Oxidized_ferredoxins | compartment p | - | - | -
hexadecatrienoate biosynthesis | H2O + hexadecatrienoate ACP -> H+ + ACP + CPD-17291 | compartment p | - | - | -
Arachidoyl-ACP desaturase | 2 Reduced_ferredoxins + Arachidoyl-ACPs -> 2 Oxidized_ferredoxins + Eicosenoyl-ACP | compartment p | - | - | -
gadoleic acid biosynthesis | H2O + Eicosenoyl-ACP -> H+ + ACP + CPD-16709 | compartment p | - | - | -
RXN1G-368:3-ketoacyl-[acp] synthase | H+ + MALONYL-COA + Stearoyl-ACPs -> 3-oxo-arachidoyl-ACPs + CO-A + CARBON-DIOXIDE | compartment p | - | - | -
RXN1G-349:3-oxoacyl-[acyl-carrier-protein] reductase | 3-oxo-arachidoyl-ACPs + H+ + NADPH -> NADP + R-3-hydroxyarachidoyl-ACPs | compartment p | - | - | -
RXN1G-320:3-hydroxyacyl-[acyl-carrier-protein] dehydratase | R-3-hydroxyarachidoyl-ACPs -> trans-delta2-arachidoyl-ACPs + H2O | compartment p | - | - | -
RXN1G-395:Trans-delta-2-arachidoyl ACP reductase [NADH] | H+ + NADH + trans-delta2-arachidoyl-ACPs -> H2O + NAD + Arachidoyl-ACPs | compartment p | - | - | -
RXN1G-445:3-ketoacyl-[acp] synthase | H+ + Arachidoyl-ACPs + MALONYL-COA -> CARBON-DIOXIDE + 3-oxo-behenoyl-ACPs + CO-A | compartment p | - | - | -
RXN1G-469:3-oxoacyl-[acyl-carrier-protein] reductase | 3-oxo-behenoyl-ACPs + H+ + NADPH -> R-3-hydroxybehenoyl-ACPs + NADP | compartment p | - | - | -
RXN1G-363:3-hydroxyacyl-[acyl-carrier-protein] dehydratase | R-3-hydroxybehenoyl-ACPs -> trans-delta2-behenoyl-ACPs + H2O | compartment p | - | - | -
RXN1G-488:Trans-delta-2-behenoyl ACP reductase [NADH] | trans-delta2-behenoyl-ACPs + H+ + NADH -> H2O + NAD + Behenoyl-ACPs | compartment p | - | - | -
docosanoate biosynthesis | H2O + Behenoyl-ACPs -> DOCOSANOATE + H+ + ACP | compartment p | - | - | -
arachidate biosynthesis | H2O + Arachidoyl-ACPs -> H+ + ACP + ARACHIDIC_ACID | compartment p | - | - | -
RXN-12002 | 0.29 H+ + 0.9 ATP + 0.1 aATP + UMP -> 0.81 UDP + 0.2 aADP + 0.19 aUDP + 0.8 ADP | compartment p | - | - | -
UDPREDUCT-RXN:NIL | 0.81 UDP + 0.19 aUDP + Reduced thioredoxin -> Oxidized thioredoxin + H2O + 0.81 DUDP + 0.19 dUDP | compartment p | - | - | -
DUDPKIN-RXN:NIL | 0.19 dUDP + 0.9 ATP + 0.1 H+ + 0.81 DUDP + 0.1 aATP -> 0.2 aADP + 0.19 dUTP + 0.8 ADP + 0.81 DUTP | compartment p | - | - | -
DUTP-PYROP-RXN:dUTP pyrophosphatase | H2O + 0.81 DUTP + 0.19 dUTP -> 0.55 PPI + 0.45 bPPI + DUMP + 1.64 H+ | compartment p | - | - | -